One subsystem of Gut microbiome atlas model msp_0331, a genome-scale metabolic model of Oscillibacter sp. KLE 1728 & KLE 1745 & sp. PEA192 / Oscillospiraceae VE202-24 (metagenomic species pangenome msp_0331): 12 reactions.
The model file names no subsystems; reactions are grouped by the subsystem or pathway that their identifiers have in BiGG, VMH, KEGG or MetaCyc, so a group may be only a fragment of its pathway.

- NH3 + Doxifluridine -> H2O + H+ + 5'-Deoxy-5-fluorocytidine in the cytosol. 5'-deoxy-5-fluorocytidine aminohydrolase (EC 3.5.4.5), no gene assigned.
- H2O + 5-Fluorodihydrouracil -> H+ + 2-Fluoro-3-ureidopropionic acid in the cytosol. 5,6-dihydro-5-fluorouracil amidohydrolase (EC 3.5.2.2), no gene assigned.
- H2O + 2 H+ + 2-Fluoro-3-ureidopropionic acid -> CO2 + NH3 + alpha-Fluoro-beta-alanine in the cytosol. alpha-fluoro-beta-ureidopropionic acid amidohydrolase (EC 3.5.1.6), no gene assigned.
- Ribose 1-phosphate + 5-FU <-> Phosphate + H+ + 5-Fluorouridine in the cytosol. 5-fluorouridine:phosphate alpha-D-ribosyltransferase (EC 2.4.2.3), no gene assigned.
- ATP + 5-Fluorouridine <-> ADP + 5-Fluorouridine monophosphate in the cytosol. ATP:5-fluorouridine 5'-phosphotransferase (EC 2.7.1.48), no gene assigned.
- PRPP + 5-FU -> PPi + 5-Fluorouridine monophosphate in the cytosol. 5-fluorouridine monophosphate:diphosphate (EC 2.4.2.10), no gene assigned.
- ATP + Floxuridine -> ADP + 5-Fluorodeoxyuridine monophosphate in the cytosol. ATP:5-fluorodeoxyuridine 5'-phosphotransferase (EC 2.7.1.21), no gene assigned.
- PRPP + Mercaptopurine <-> PPi + 6-Thioinosine 5'-monophosphate in the cytosol. 6-thioinosine 5'-monophosphate:diphosphate (EC 2.4.2.8), no gene assigned.
- H2O + NAD + 6-Thioinosine 5'-monophosphate <-> NADH + H+ + 6-Thioxanthine 5'-monophosphate in the cytosol. 6-thioinosine 5'-monophosphate:NAD+ oxidoreductase (EC 1.1.1.205), no gene assigned.
- PRPP + 6-Methylmercaptopurine -> PPi + 6-Methylthioinosine-5'-monophosphate in the cytosol. 6-methylthiopurine 5'-monophosphate ribonucleotide:diphosphate (EC 2.4.2.8), no gene assigned.
- PRPP + Thioguanine <-> PPi + 6-Thioguanosine monophosphate in the cytosol. 6-thioguanosine monophosphate:diphosphate (EC 2.4.2.8), no gene assigned.
- PPi + AMP + L-Glutamate + H+ + 6-Thioguanosine monophosphate -> H2O + ATP + L-Glutamine + 6-Thioxanthine 5'-monophosphate in the cytosol. 6-thioxanthine 5'-monophosphate:L-glutamine amido-ligase (EC 6.3.5.2), no gene assigned.

Subsystem: Drug metabolism - other enzymes